Lactobacillus reuteri strain KLR1001 (Tjmoutinho/Lactobacillus): Starch and sucrose metabolism
Organism: Limosilactobacillus reuteri
6 reactions and 5 genes.
The model file names no subsystems; reactions are grouped by the subsystem or pathway that their identifiers have in BiGG, VMH, KEGG or MetaCyc, so a group may be only a fragment of its pathway.

1. alpha,alpha-Trehalose:orthophosphate beta-D-glucosyltransferase, EC 2.4.1.64
   Phosphate + TRHL <-> D-Glucose + beta-D-Glucose 1-phosphate  (cytosol)
   Genes: 1598_._292_._peg_._727

2. Maltose:phosphate 1-beta-D-glucosyltransferase, EC 2.4.1.8
   Phosphate + Maltose <-> D-Glucose + beta-D-Glucose 1-phosphate  (cytosol)
   Genes: 1598_._292_._peg_._727

3. Maltodextrin glucosidase (maltotriose), EC 2.4.1.8, 3.2.1.20
   H2O + Amylotriose <-> D-Glucose + Maltose  (cytosol)
   Genes: 1598_._292_._peg_._899

4. maltose glucohydrolase, EC 3.2.1.20
   H2O + Maltose -> 2 D-Glucose  (cytosol)
   Genes: 1598_._292_._peg_._899 or 1598_._292_._peg_._1636

5. beta-D-Glucose 1-phosphate 1,6-phosphomutase, EC 5.4.2.6
   beta-D-Glucose 1-phosphate <-> beta-D-Glucose 6-phosphate  (cytosol)
   Genes: 1598_._292_._peg_._726 or 1598_._292_._peg_._726

6. sucrose:phosphate alpha-D-glucosyltransferase, EC 2.4.1.7
   Phosphate + Sucrose <-> D-Fructose + Glucose-1-phosphate  (cytosol)
   Genes: 1598_._292_._peg_._756